Path2Models BMID000000142453: Phenylalanine metabolism
Organism: Alteromonas macleodii (strain Black Sea 11)
11 reactions and 12 genes.
The model assigns no subsystems; reactions are grouped by the KEGG pathway of their KEGG reaction, so a group may be only a fragment of its pathway. Arrows are two-way because the pipeline did not curate directions.

1. L-Phenylalanine:2-oxoglutarate aminotransferase (MNXR32168_i), EC 2.6.1.1, 2.6.1.24, 2.6.1.42, 2.6.1.5, 2.6.1.57, 2.6.1.58, 2.6.1.60, 2.6.1.7, 2.6.1.9
   2-oxoglutarate + L-phenylalanine <=> keto-phenylpyruvate + L-glutamate  (intracellular)
   Genes: AMBLS11_10730 or AMBLS11_11845 or AMBLS11_15475

2. Phenylpyruvate:oxygen oxidoreductase (hydroxylating,decarboxylating) (MNXR4405_i), EC 1.13.11.27
   CO(2) + (2-hydroxyphenyl)acetate <=> keto-phenylpyruvate + dioxygen  (intracellular)
   Genes: AMBLS11_07070

3. L-Phenylalanine,tetrahydrobiopterin:oxygen oxidoreductase (4-hydroxylating) (MNXR4243_i), EC 1.14.16.1
   5,6,7,8-tetrahydrobiopterin + dioxygen + L-phenylalanine <=> H2O + D-erythro-7,8-dihydrobiopterin + L-tyrosine zwitterion  (intracellular)
   Genes: AMBLS11_05245

4. L-Phenylalanine:oxygen 2-oxidoreductase (decarboxylating) (MNXR59176_i), EC 1.11.1.21, 1.11.1.7
   dioxygen + L-phenylalanine <=> CO(2) + 2-phenylacetamide  (intracellular)
   Genes: AMBLS11_15435

5. 2-phenylacetamide amidohydrolase (MNXR706_i), EC 3.5.1.4
   H(+) + H2O + 2-phenylacetamide <=> H(+) + NH4(+) + phenylacetate  (intracellular)
   Genes: AMBLS11_18130

6. L-phenylalanine:NAD+ oxidoreductase (deaminating) (MNXR7121_i), EC 1.4.1.20, 1.4.1.9
   H2O + NAD(+) + L-phenylalanine <=> H(+) + NADH(2-) + NH4(+) + keto-phenylpyruvate  (intracellular)
   Genes: AMBLS11_10730 or AMBLS11_11845 or AMBLS11_15475

7. (S)-3-hydroxyacyl-CoA:NAD+ oxidoreductase (MNXR60328_i), EC 1.1.1.157, 1.1.1.35
   H(+) + NADH(2-) + 3-oxoadipyl-CoA(5-) <=> 3-hydroxyadipyl-CoA + NAD(+)  (intracellular)
   Genes: AMBLS11_02585 or AMBLS11_05865

8. (3S)-3-hydroxyacyl-CoA hydro-lyase (MNXR60329_i), EC 4.2.1.17
   H2O + 2,3-didehydroadipoyl-CoA <=> 3-hydroxyadipyl-CoA  (intracellular)
   Genes: AMBLS11_11620 or AMBLS11_13355 or AMBLS11_02585 or AMBLS11_05865

9. L-Phenylalanine:oxygen oxidoreductase (deaminating) (MNXR10200_i), EC 1.4.3.2
   H2O + dioxygen + L-phenylalanine <=> NH4(+) + keto-phenylpyruvate + hydrogen peroxide  (intracellular)
   Genes: AMBLS11_10730 or AMBLS11_11845 or AMBLS11_15475

10. D-Phenylalanine:2-oxoglutarate aminotransferase (MNXR14849_i), EC 2.6.1.21
   2-oxoglutarate + D-phenylalanine zwitterion <=> keto-phenylpyruvate + D-glutamate  (intracellular)
   Genes: AMBLS11_10495

11. L-phenylalanine:pyruvate aminotransferase (MNXR8072_i), EC 2.6.1.58
   pyruvate + L-phenylalanine <=> keto-phenylpyruvate + L-alanine zwitterion  (intracellular)
   Genes: AMBLS11_10730 or AMBLS11_11845 or AMBLS11_15475